Reactions with no subsystem in Aspergillus fumigatus Af293 (part 2 of 2)
Subsystem of 1-D-2-2s-3 (bnsb-lab-iith/NAViFluX), a genome-scale metabolic model of Aspergillus fumigatus Af293. It holds 276 reactions and 261 genes.

- CoA + palmitoleate + ATP <-> diphosphate + AMP + palmitoleoyl-CoA in the cytosol. fatty-acid--CoA ligase (hexadecenoate) (EC 6.2.1.3), encoded by AFUA_5G04270 or faa4 [AFUA_2G09910].
- CoA + ATP + stearate <-> diphosphate + AMP + stearoyl-CoA in the cytosol. fatty-acid--CoA ligase (octadecanoate) (EC 6.2.1.3), encoded by AFUA_5G04270 or faa4 [AFUA_2G09910].
- CoA + ATP + (9Z)-Octadecenoic acid <-> diphosphate + AMP + oleoyl-CoA in the cytosol. fatty-acid--CoA ligase (octadecenoate) (EC 6.2.1.3), encoded by AFUA_5G04270 or faa4 [AFUA_2G09910].
- NADH + glutathione disulfide -> NAD(+) + 2 glutathione in the mitochondrion. glutathione:NAD+ oxidoreductase (EC 1.8.1.7), encoded by glr1 [AFUA_1G15960]. KEGG R00094.
- NAD(+) + glycerol -> NADH + glycerone in the mitochondrion. Glycerol dehydrogenase (EC 1.1.1.6), encoded by gldB [AFUA_4G11730] or gcy1 [AFUA_1G09930].
- NADPH + glycerone -> NADP(+) + glycerol in the mitochondrion. glycerol dehydrogenase (NADP-dependent) (EC 1.1.1.156), encoded by AFUA_2G10220.
- NADP(+) + Quinate <-> NADPH + 3-dehydroquinate in the mitochondrion. Quinate 5-dehydrogenase (EC 1.1.1.24), encoded by AFUA_3G14790.
- NAD(+) + CoA + S-acetyldihydrolipoamide <-> acetyl-CoA + NADH + lipoamide in the mitochondrion. Dihydrolipoamide Sacetyltransferase (EC 2.3.1.12), encoded by AFUA_7G05720.
- CoA + S-acetyldihydrolipoamide <-> acetyl-CoA + dihydrolipoamide in the mitochondrion. Dihydrolipoamide S-acetyltransferase (EC 2.3.1.12), encoded by AFUA_7G05720.
- NAD(+) + dihydrolipoamide -> NADH + lipoamide in the mitochondrion. Dihydrolipoamide:NAD+ oxidoreductase (EC 1.8.1.4), encoded by AFUA_2G02100. Rhea 33062; KEGG R01698; MetaNetX MNXR100066.
- pyruvate + lipoamide -> CO2 + S-acetyldihydrolipoamide in the mitochondrion. Pyruvate dehydrogenase (lipoamide) (EC 1.2.4.1), encoded by AFUA_1G06960 and AFUA_3G04170.
- NAD(+) + (R)-lactate <-> pyruvate + NADH in the mitochondrion. D-lactate dehydrogenase (EC 1.1.1.28), encoded by AFUA_1G17040.
- thiamin diphosphate + (2S)-2-hydroxy-2-methyl-3-oxobutanoate <-> pyruvate + 2-(alpha-Hydroxyethyl)thiamine diphosphate in the mitochondrion. (S)-2-Acetolactate pyruvate-lyase (carboxylating) (EC 2.2.1.6), encoded by (AFUA_4G07210 and AFUA_3G10310) or AFUA_3G10310. Rhea 24808; KEGG R04672.
- pyruvate + 2-(alpha-Hydroxyethyl)thiamine diphosphate <-> thiamin diphosphate + 2-Acetolactate in the mitochondrion. 2-Acetolactate pyruvate-lyase (carboxylating) (EC 2.2.1.6), encoded by (AFUA_4G07210 and AFUA_3G10310) or AFUA_3G10310. KEGG R03050.
- NADPH + 2-Acetolactate -> NADP(+) + (R)-2,3-dihydroxy-3-methylbutanoate in the mitochondrion. acetohydroxy acid isomeroreductase (EC 1.1.1.86), encoded by AFUA_3G14490.
- 6 (R)-2,3-dihydroxy-3-methylbutanoate -> 9 H2O + 5 (S)-3-methyl-2-oxopentanoate in the mitochondrion. Dihydroxy-acid dehydratase (EC 4.2.1.9), encoded by ilv3 [AFUA_2G14210].
- NADPH + 2-Acetolactate -> NADP(+) + 3-hydroxy-3-methyl-2-oxobutanoate in the mitochondrion. Ketol-acid reductoisomerase (EC 1.1.1.86), encoded by AFUA_3G14490.
- 3-hydroxy-3-methyl-2-oxobutanoate -> H2O + (R)-3-methyl-2-oxobutanoate in the mitochondrion. Dihydroxy-acid dehydratase (EC 4.2.1.9), encoded by ilv3 [AFUA_2G14210].
- pyruvate + 2-oxobutanoate <-> CO2 + 2-aceto-2-hydroxy-butanoate in the mitochondrion. pyruvate:2-oxobutanoate acetaldehydetransferase (decarboxylating) (EC 2.2.1.6), encoded by (AFUA_4G07210 and AFUA_3G10310) or AFUA_3G10310.
- NADPH + 2-aceto-2-hydroxy-butanoate -> NADP(+) + 2,3-Dihydroxy-3-methylpentanoate in the mitochondrion. ketol-acid reductoisomerase (NADP+) (EC 1.1.1.86), encoded by AFUA_3G14490.
- 2,3-Dihydroxy-3-methylpentanoate -> H2O + (S)-3-methyl-2-oxopentanoate in the mitochondrion. (R)-2,3-Dihydroxy-3-methylpentanoate hydro-lyase (EC 4.2.1.9), encoded by ilv3 [AFUA_2G14210].
- glutathione -> Cys-Gly + 5-oxo-L-proline in the cytosol. glutathione gamma-glutamyl cyclotransferase (5-oxoproline-forming) (EC 4.3.2.7), encoded by AFUA_3G08560. Rhea 47727; KEGG R11861.
- (5-L-Glutamyl)-L-amino acid <-> 5-oxo-L-proline + L-2-Amino acid in the cytosol. 5-oxo-L-proline amidohydrolase (ATP-hydrolysing) (EC 4.3.2.9), encoded by AFUA_7G02300 or AFUA_8G00160.
- Phosphatidylethanolamine + H2O -> Ethanolamine phosphate + Diacylglycerol in the extracellular space. Phospholipase C (EC 3.1.4.3), encoded by AFUA_1G17590 or AFUA_7G04910 or AFUA_3G01530.
- H2O + Triacylglycerol <-> Carboxylate + Diacylglycerol in the extracellular space. Triacylglycerol lipase (EC 3.1.1.3), encoded by AFUA_6G06510 or AFUA_5G14150 or atg15 [AFUA_2G10900] or AFUA_4G08440 or AFUA_1G09110.
- H2O + N-Acylsphingosine <-> Carboxylate + sphingosine in the extracellular space. N-Acylsphingosine amidohydrolase (EC 3.5.1.23), encoded by AFUA_1G06470. Rhea 20859; KEGG R01493.
- H2O + Diacylglycerol -> 0.013 myristate + 0.154 palmitate + 0.02 palmitoleate + 0.026 stearate + 0.024 laurate + 0.374 (9Z)-Octadecenoic acid + 0.327 linoleate + 0.006 icosanoate + 0.012 Tetradecenoate + 0.008 hexadecadienoyl + 0.002 Pentadecanoic acid + 0.002 Heptadecanoate + 0.032 Octadecatrienoate + 1-monoglycerides in the extracellular space. Triacylglycerol lipase (EC 3.1.1.3), encoded by AFUA_7G00110 or AFUA_8G04210 or AFUA_5G02040 or AFUA_7G04020 or AFUA_1G01310.
- H2O + Triacylglycerol -> 0.013 myristate + 0.154 palmitate + 0.02 palmitoleate + 0.026 stearate + 0.024 laurate + 0.374 (9Z)-Octadecenoic acid + 0.327 linoleate + 0.006 icosanoate + 0.012 Tetradecenoate + 0.008 hexadecadienoyl + 0.002 Pentadecanoic acid + 0.002 Heptadecanoate + 0.032 Octadecatrienoate + Diacylglycerol in the extracellular space. Triacylglycerol lipase (EC 3.1.1.3), encoded by AFUA_7G00110 or AFUA_8G04210 or AFUA_5G02040 or AFUA_7G04020 or AFUA_1G01310.
- H2O + sn-glycerol 3-phosphate -> phosphate + glycerol in the cytosol. Glycerol 3-phosphate phosphatase (EC 3.1.3.21), encoded by AFUA_1G10570.
- H2O + phosphatidylcholine <-> 1-acylglycerophosphocholine + Carboxylate in the cytosol. Phosphatidylcholine 2-acylhydrolase (EC 3.1.1.4), encoded by AFUA_2G11970 or AFUA_4G08440. Rhea 15804; KEGG R01313.
- 1-Acyl-sn-glycero-3-phosphoethanolamine [lipid_particle] + oleoyl-CoA [lipid_particle] <-> Phosphatidylethanolamine [lipid_particle] + coenzyme A [lipid_particle] in the lp. TAG (1-16:0, 2-16:1, 3-16:1) transport, ER membrane-lipid particle (EC 3.1.1.3), encoded by AFUA_1G09110.
- CTP + phosphatidate <-> diphosphate + CDP-diacylglycerol in the mitochondrion. CTP:phosphatidate cytidyltransferase (EC 2.7.7.41), encoded by cds1 [AFUA_1G07010].
- sn-glycerol 3-phosphate + CDP-diacylglycerol -> CMP + Phosphatidylglycerophosphate in the mitochondrion. phosphatidylglycerolphosphate synthase (EC 2.7.8.5), encoded by AFUA_5G06530.
- H2O + Phosphatidylglycerophosphate -> phosphate + phosphatidylglycerol in the mitochondrion. PGP phosphatase (EC 3.1.3.27), encoded by AFUA_4G10230.
- phosphatidylglycerol + CDP-diacylglycerol -> CMP + cardiolipin in the mitochondrion. CL synthase (EC 2.7.8.41), encoded by AFUA_6G04460.
- Phosphatidylserine -> Phosphatidylethanolamine + CO2 in the vacuole. PS decarboxylase (EC 4.1.1.65), encoded by AFUA_3G13970.
- L-serine + L-homocysteine <-> H2O + Cystathionine in the cytosol. L-serine hydro-lyase (adding homocysteine; L-cystathionine-forming) (EC 4.2.1.22), encoded by AFUA_2G07620.
- L-homoserine <-> 2-oxobutanoate + NH3 in the cytosol. cystathionine gamma-lyase (EC 4.4.1.1), encoded by AFUA_8G04340.
- H2O + 5 2-oxobutanoate <-> 4 5-hydroxy-2-oxopentanoate in the cytosol. 5-hydroxy-2-oxopentanoate synthase, no gene assigned.
- H2O + oxygen + N,N-dimethylglycine <-> sarcosine + H2O2 + formaldehyde in the cytosol. N,N-Dimethylglycine:oxygen oxidoreductase (demethylating) (EC 1.5.3.10), encoded by AFUA_8G06470. Rhea 17080; KEGG R01564.
- H2O + oxygen + methylamine <-> NH3 + H2O2 + formaldehyde in the cytosol. methylamine:oxygen oxidoreductase (deaminating) (copper-containing) (EC 1.4.3.21), encoded by AFUA_7G04180 or AFUA_5G07360 or AFUA_3G00680 or AFUA_5G01470 or AFUA_3G14590 or AFUA_1G13440. Rhea 59423; KEGG R06154.
- H2O2 + ethanol -> 2 H2O + acetaldehyde in the cytosol. catalase (EC 1.11.1.6), encoded by catA [AFUA_6G03890].
- D-glucose 6-phosphate -> 1D-myo-inositol 1-phosphate in the cytosol. myo-inositol-1-phosphate synthase (EC 5.5.1.4), encoded by AFUA_2G01010.
- oxygen + myo-inositol -> H2O + D-glucuronate in the cytosol. inositol oxygenase (EC 1.13.99.1), encoded by AFUA_2G10230.
- NADPH + ATP + L-2-aminoadipate -> NADP(+) + diphosphate + L-2-aminoadipate 6-semialdehyde + AMP in the cytosol. L-Aminoadipate-semialdehyde dehydrogenase (EC 1.2.1.31), encoded by aarA [AFUA_4G11240] and pptA [AFUA_2G08590].
- NADH + ATP + L-2-aminoadipate -> NAD(+) + diphosphate + L-2-aminoadipate 6-semialdehyde + AMP in the cytosol. L-Aminoadipate-semialdehyde dehydrogenase (EC 1.2.1.31), encoded by aarA [AFUA_4G11240] and pptA [AFUA_2G08590].
- D-Mannose + ITP -> D-mannose 6-phosphate + IDP in the cytosol. ITP:D-mannose 6-phosphotransferase (EC 2.7.1.1), encoded by AFUA_7G04040 or hxkB [AFUA_6G03980] or AFUA_2G00450 or AFUA_2G16330 or glkA [AFUA_6G02230] or AFUA_2G05910. KEGG R01327; MetaNetX MNXR105328.
- D-Mannose + dATP -> dADP + D-mannose 6-phosphate in the cytosol. dATP:D-mannose 6-phosphotransferase (EC 2.7.1.1), encoded by AFUA_7G04040 or hxkB [AFUA_6G03980] or AFUA_2G00450 or AFUA_2G16330 or glkA [AFUA_6G02230] or AFUA_2G05910. KEGG R01330; MetaNetX MNXR105329.
- UTP + (R)-mevalonate -> UDP + (R)-5-Phosphomevalonate in the cytosol. mevalonate kinase (ctp) (EC 2.7.1.36), encoded by erg12 [AFUA_4G07780].
- (R)-mevalonate + GTP -> GDP + (R)-5-Phosphomevalonate in the cytosol. mevalonate kinase (gtp) (EC 2.7.1.36), encoded by erg12 [AFUA_4G07780].
- H2O + Glycerone phosphate -> phosphate + glycerone in the cytosol. Glycerone phosphate phosphohydrolase (EC 3.1.3.1, 3.1.3.2), encoded by pho8 [AFUA_2G03110]. Rhea 51731; KEGG R01010; MetaNetX MNXR95764.
- (-)-ureidoglycolate -> urea + glyoxylate in the cytosol. Ureidoglycolate hydrolase (EC 4.3.2.3), encoded by AFUA_8G04760.
- H2O + urea <-> CO2 + 2 NH3 in the cytosol. Urea amidohydrolase (EC 3.5.1.5), encoded by AFUA_1G04560.
- CO2 + H2O + ATP + urea -> phosphate + ADP + urea-1-carboxylate in the cytosol. Urea carboxylase (EC 6.3.4.6), encoded by AFUA_1G15520.
- urea-1-carboxylate -> 2 CO2 + 2 NH3 in the cytosol. Urea carboxylase (EC 6.3.4.6), encoded by AFUA_1G15520.
- AMP + CTP <-> ADP + CDP in the cytosol. Adenylate kinase (EC 2.7.4.3), encoded by adk1 [AFUA_1G07530].
- phosphate + 2'-deoxyinosine <-> hypoxanthine + 2-deoxyribose 1-phosphate in the cytosol. S-methyl-5-thioadenosine phosphorylase (EC 2.4.2.1), encoded by AFUA_6G05320.
- phosphate + 2'-deoxyinosine <-> hypoxanthine + 2'-deoxy-alpha-D-ribose 1-phosphate in the cytosol. Deoxyinosine:orthophosphate ribosyltransferase (EC 2.4.2.1), encoded by AFUA_6G05320.
- phosphate + 2'-deoxyadenosine <-> adenine + 2'-deoxy-alpha-D-ribose 1-phosphate in the cytosol. Deoxyadenosine:orthophosphate ribosyltransferase (EC 2.4.2.1), encoded by AFUA_6G05320.
- phosphate + 2'-deoxyguanosine <-> guanine + 2'-deoxy-alpha-D-ribose 1-phosphate in the cytosol. Deoxyguanosine:orthophosphate ribosyltransferase (EC 2.4.2.1), encoded by AFUA_6G05320.
- phosphate + 2'-deoxyuridine <-> uracil + 2-deoxyribose 1-phosphate in the cytosol. Thymidine phosphorylase (EC 2.4.2.1), encoded by AFUA_6G05320.
- H2O + cytosine <-> NH3 + uracil in the cytosol. Cytosine aminohydrolase (EC 3.5.4.1), encoded by AFUA_1G05050.
- phosphate + 2'-deoxyinosine <-> hypoxanthine + 2-deoxyribose 1-phosphate in the mitochondrion. S-methyl-5-thioadenosine phosphorylase (EC 2.4.2.1), encoded by AFUA_6G05320.
- phosphate + 2'-deoxyinosine <-> hypoxanthine + 2'-deoxy-alpha-D-ribose 1-phosphate in the mitochondrion. Deoxyinosine:orthophosphate ribosyltransferase (EC 2.4.2.1), encoded by AFUA_6G05320.
- phosphate + 2'-deoxyadenosine <-> adenine + 2'-deoxy-alpha-D-ribose 1-phosphate in the mitochondrion. Deoxyadenosine:orthophosphate ribosyltransferase (EC 2.4.2.1), encoded by AFUA_6G05320.
- phosphate + 2'-deoxyguanosine <-> guanine + 2-deoxyribose 1-phosphate in the mitochondrion. S-methyl-5-thioadenosine phosphorylase (EC 2.4.2.1), encoded by AFUA_6G05320.
- phosphate + 2'-deoxyuridine <-> 2-deoxyribose 1-phosphate + uracil in the mitochondrion. Thymidine phosphorylase (EC 2.4.2.1), encoded by AFUA_6G05320.
- H2O + 10-Formyltetrahydrofolate -> formate + tetrahydrofolate in the cytosol. 5-formyltetrahydrofolate deformylase (EC 3.5.1.10), encoded by AFUA_6G11620.
- H2O + 10-Formyltetrahydrofolate -> formate + tetrahydrofolate in the mitochondrion. 5-formyltetrahydrofolate deformylase (EC 3.5.1.10), encoded by AFUA_6G11620.
- sn-glycerol 3-phosphate + Ubiquinone -> Glycerone phosphate + ubiquinol in the mitochondrion. sn-glycerol 3-phosphate:ubiquinone oxidoreductase (EC 1.1.5.3), encoded by AFUA_1G08810. Rhea 28758; KEGG R08657.
- H2O + Glycerone phosphate -> phosphate + glycerone in the mitochondrion. Glycerone phosphate phosphohydrolase (EC 3.1.3.1, 3.1.3.2), encoded by pho8 [AFUA_2G03110]. Rhea 51731; KEGG R01010; MetaNetX MNXR95764.
- NADPH + Ubiquinone -> NADP(+) + ubiquinol in the mitochondrion. NADPH dehydrogenase (quinone) (NADPH oxidase) (EC 1.6.99.1), encoded by AFUA_2G04060.
- NADH + Ubiquinone -> NAD(+) + ubiquinol in the mitochondrion. NADH:ubiquinone oxidoreductase (EC 1.6.5.9), encoded by AFUA_1G11960. Rhea 23155; KEGG R02163.
- H2O + CoA -> adenosine 3',5'-bisphosphate + pantetheine 4'-phosphate in the mitochondrion. acyl carrier protein synthase (EC 2.7.8.7), encoded by pptB [AFUA_4G04040].
- CoA -> Acyl-carrier protein + adenosine 3',5'-bisphosphate in the cytosol. 4-phosphopantetheinyl transferase (EC 2.7.8.7), encoded by pptB [AFUA_4G04040].
- H2O + adenosine 3',5'-bisphosphate -> phosphate + AMP in the cytosol. adenosine-3',5'-bisphosphate 3'-phosphohydrolase (EC 3.1.3.7, 3.1.3.97), encoded by AFUA_4G04200 or AFUA_6G09070. Rhea 10043; KEGG R00188; MetaNetX MNXR96321.
- CoA -> adenosine 3',5'-bisphosphate + Acyl-carrier protein in the mitochondrion. 4-phosphopantetheinyl transferase (EC 2.7.8.7), encoded by pptB [AFUA_4G04040].
- 3 Triacylglycerol + Acyl-carrier protein -> 2 H2O + 3 Diacylglycerol + Acyl-[acp] + 2 B00002 in the mitochondrion. Triacylglycerol lipase (EC 3.1.1.3), encoded by AFUA_1G09110 or atg15 [AFUA_2G10900] or AFUA_4G08440.
- 15 H2O + palmitoleoyl-CoA + 4 Diacylglycerol + 10 B00002 -> CoA + 6 Triacylglycerol in the mitochondrion. diacylglycerol acyltransferase (EC 2.3.1.20, 2.3.1.22, 2.3.1.26), encoded by AFUA_1G06040.
- 6 Triacylglycerol -> 14 H2O + palmitate + 4 Diacylglycerol + 10 B00002 in the mitochondrion. TAG lipase (EC 3.1.1.-, 3.1.1.3), encoded by AFUA_4G04010 or AFUA_8G04210 or AFUA_6G06510 or AFUA_4G08440 or AFUA_1G09110 or atg15 [AFUA_2G10900].
- 6 Acyl-[acp] + Malonyl-[acyl-carrier protein] + 3 NADPH -> 2 H2O + 3 CO2 + 6 Acyl-carrier protein + Linolenoyl-[acp] + 3 NADP(+) + 6 B00002 in the mitochondrion. Type II fatty acid synthase (EC 1.6.5.3, 1.1.1.100), encoded by tpcC [AFUA_4G14560] or AFUA_2G05760.
- D-ribulose 5-phosphate <-> D-xylulose 5-phosphate in the cytosol. Ribulose-phosphate 3-epimerase (EC 5.1.3.1), encoded by AFUA_2G15190.
- D-xylulose 5-phosphate + phosphate -> H2O + D-glyceraldehyde 3-phosphate + acetyl phosphate in the cytosol. Xylulose-5-phosphate phosphoketolase (EC 4.1.2.9), encoded by AFUA_3G10760.
- 6-Phospho-D-gluconate + H2O -> phosphate + D-gluconate in the extracellular space. Alkaline phosphatase (EC 3.1.3.-), encoded by AFUA_7G00800.
- phosphate + beta-D-fructofuranose 6-phosphate -> H2O + D-erythrose 4-phosphate + acetyl phosphate in the cytosol. Fructose-6-phosphate phosphoketolase (EC 4.1.2.22), encoded by AFUA_3G00370 or AFUA_3G10760.
- 11 CoA + 10 2-Oxoadipate -> 7 H2O + 5 CO2 + 11 glutaryl-CoA in the mitochondrion. 2-oxoglutarate dehydrogenase (EC 1.2.4.2), encoded by kgd1 [AFUA_4G11650].
- glutaryl-CoA + Electron-transferring flavoprotein <-> CO2 + Crotonoyl-CoA + Reduced electron-transferring flavoprotein in the mitochondrion. glutaryl-CoA:electron-transfer flavoprotein 2,3-oxidoreductase (decarboxylating) (EC 1.3.8.6), encoded by AFUA_3G06040.
- glutaryl-CoA + Electron-transferring flavoprotein <-> Reduced electron-transferring flavoprotein + (E)-glutaconyl-CoA in the mitochondrion. glutaryl-CoA:electron-transfer flavoprotein 2,3-oxidoreductase (EC 1.3.8.6), encoded by AFUA_3G06040.
- (E)-glutaconyl-CoA -> CO2 + Crotonoyl-CoA in the mitochondrion. glutaconyl-1-CoA carboxy-lyase; 4-carboxybut-2-enoyl-CoA carboxy-lyase (but-2-enoyl-CoA-forming) (EC 1.3.8.6, 7.2.4.5), encoded by AFUA_3G06040.
- H2O + cis-coumarinic acid-beta-D-glucoside <-> beta-D-glucose + coumarinate in the cytosol. beta-D-Glucosyl-2-coumarinate glucohydrolase (EC 3.2.1.21), encoded by exg14 [AFUA_7G00240] or AFUA_6G12010 or exg13 [AFUA_7G06140] or AFUA_1G16400 or exg16 [AFUA_8G02100] or exg19 [AFUA_6G11910] or exg17 [AFUA_6G14490] or AFUA_5G07080 or exg21 [AFUA_6G03570] or exg20 [AFUA_6G08700] or AFUA_3G00230 or AFUA_1G14710 or AFUA_6G14600 or exg18 [AFUA_5G07190] or AFUA_3G12600 or exg15 [AFUA_1G17410] or exg12 [AFUA_1G05770].
- H2O + alpha,alpha-Trehalose <-> alpha-D-glucose + beta-D-glucose in the cytosol. alpha,alpha-trehalase (EC 3.2.1.28), encoded by nth1 [AFUA_4G13530] or treA [AFUA_3G02280].
- H2O + 4 UDP-glucose -> 4 UDP + glycogen in the cytosol. glycogen (starch) synthase (EC 2.4.1.11, 2.4.1.186), encoded by AFUA_5G02480 and AFUA_1G05580.
- 4 phosphate + glycogen -> H2O + 4 alpha-D-glucose 1-phosphate in the cytosol. glycogen phosphorylase (EC 2.4.1.1), encoded by glpV [AFUA_1G12920].
- 3 H2O + glycogen -> 4 alpha-D-glucose in the cytosol. alpha-Amylase (EC 3.2.1.3, 2.4.1.25, 3.2.1.33), encoded by AFUA_1G02140.
- H2O + alpha,alpha-trehalose 6-phosphate -> phosphate + alpha,alpha-Trehalose in the cytosol. Trehalose-phosphatase (EC 2.4.1.15, 3.1.3.12), encoded by (tpsB [AFUA_2G04010] or tpsC [AFUA_4G03190] or tpsD [AFUA_5G14300] or tpsA [AFUA_6G12950]) and orlA [AFUA_3G05650] and (AFUA_2G04020 or AFUA_7G03940).
- 0.0896541 D-mannitol + 0.225318 alpha,alpha-Trehalose + 3.70572 1,3-beta-D-Glucan + 0.14714 chitosan + 1.14131 chitin -> Carbohydrate in the cytosol. Carbohydrate pseudoreaction, no gene assigned.
- alpha,alpha-Trehalose <-> maltose in the cytosol. Trehalose synthase (EC 5.4.99.16), encoded by AFUA_5G14780.
- H2O + D-glucosamine 6-phosphate -> NH3 + beta-D-fructofuranose 6-phosphate in the mitochondrion. Glucosamine-6-phosphate deaminase (EC 3.5.99.6), encoded by AFUA_8G04070 or AFUA_1G00480.
- oxygen + 2 ubiquinol -> 2 H2O + 2 Ubiquinone in the mitochondrion. ubiquinol:oxygen oxidoreductase (non-electrogenic) (EC 1.10.3.11), encoded by aox [AFUA_2G05060]. Rhea 30258; KEGG R09504.
- AMP + ITP -> ADP + IDP in the cytosol. Adenylate kinase (EC 2.7.4.6), encoded by ndk1 [AFUA_5G03490].
- H2O + 5-hydroxyisourate -> CO2 + allantoin in the cytosol. Hydroxyisourate hydrolase + spontaneous conversion (EC 3.5.2.17), encoded by AFUA_3G11340.
- AMP + GTP <-> ADP + GDP in the mitochondrion. adenylate kinase (GTP) (EC 2.7.4.10), encoded by AFUA_1G03420.
- dATP -> diphosphate + 3',5'-cyclic dAMP in the cytosol. ATP diphosphate-lyase (cyclizing; 3',5'-cyclic-AMP-forming) (EC 4.6.1.1), encoded by acyA [AFUA_6G08520].
- H2O + 3',5'-cyclic dAMP -> dAMP in the cytosol. 3',5'-cyclic-nucleotide phosphodiesterase (EC 3.1.4.53), encoded by pdeB [AFUA_1G05230] or pdeA [AFUA_1G14890].
- 0.770179 dAMP + 0.778754 dGMP + 0.730272 dTMP + 0.778653 dCMP -> deoxyribonucleic acids in the cytosol. DNA pseudoreaction, no gene assigned.
- H2O + L-glutamine + 5-phospho-alpha-D-ribose 1-diphosphate -> L-glutamate + diphosphate + 5-phospho-D-ribosylamine in the cytosol. Amidophosphoribosyltransferase (EC 2.4.2.14), encoded by AFUA_6G03750.
- UTP + AMP <-> UDP + ADP in the mitochondrion. Uridine triphosphate:AMP phosphotransferase; UTP:AMP phosphotransferase (EC 2.7.4.10), encoded by AFUA_1G03420. KEGG R00157.
- CO2 + 2 ATP + L-glutamine -> phosphate + L-glutamate + 2 ADP + carbamoyl phosphate in the cytosol. Carbamoyl-phosphate synthetase, aspartate transcarbamylase, and glutamine amidotransferase (EC 2.1.3.2, 6.3.5.5), encoded by cpa1 [AFUA_5G06780] and AFUA_2G10070 and AFUA_6G11310.
- cytosine -> NH3 + uracil in the cytosol. Cytosine deaminase (EC 3.5.4.1), encoded by AFUA_1G06270.
- H2O2 + Methanol -> 2 H2O + formaldehyde in the cytosol. methanol:hydrogen-peroxide oxidoreductase (EC 1.11.1.6, 1.11.1.7, 1.11.1.21), encoded by catA [AFUA_6G03890]. Rhea 30694; KEGG R00602; MetaNetX MNXR103159.
- succinyl-CoA + acetate -> succinate + acetyl-CoA in the mitochondrion. succinyl-CoA:acetate CoA transferase (EC 3.1.2.1), encoded by coaT [AFUA_8G05580].
- 6,7-dimethyl-8-(1-D-ribityl)lumazine -> riboflavin + 5-amino-6-(D-ribitylamino)uracil in the cytosol. 6,7-dimethyl-8-(1-D-ribityl)lumazine:6,7-dimethyl-8-(1-D-ribityl)lumazine 2,3-butanediyltransferase (EC 2.5.1.9), encoded by AFUA_1G06240.
- L-serine + selenohomocysteine -> H2O + L-selenocystathionine in the cytosol. L-Serine hydro-lyase (adding homocysteine) (EC 4.2.1.22), encoded by AFUA_2G07620. KEGG R04942.
- H2O [endoplasmic_reticulum] + inositol-P-ceramide C (C24) [endoplasmic_reticulum] -> 1D-myo-inositol 1-phosphate [endoplasmic_reticulum] + ceramide-3 [endoplasmic_reticulum] in the er. IPS phospholipase C, encoded by AFUA_6G08370.
- NADPH + oxygen + 5,7,24(28)-ergostatrienol -> NADP(+) + ergosta-5,7,22,24(28)-tetraen-3beta-ol in the cytosol. Sterol C-22 desaturase (EC 1.14.14.-), encoded by erg5 [AFUA_1G03950].
- H2O [lipid_particle] + ergosteryl palmitoleate [lipid_particle] -> ergosterol [lipid_particle] + palmitoleate [lipid_particle] in the lp. ergosteryl ester hydrolase (16:1), lipid particle (EC 3.1.1.13), encoded by AFUA_5G08960.
- H2O [lipid_particle] + ergosteryl oleate [lipid_particle] -> ergosterol [lipid_particle] + (9Z)-Octadecenoic acid [lipid_particle] in the lp. ergosteryl ester hydrolase (EC 3.1.1.13), encoded by AFUA_5G08960.
- H2O [lipid_particle] + episteryl palmitoleate [lipid_particle] -> palmitoleate [lipid_particle] + episterol [lipid_particle] in the lp. episteryl ester hydrolase (EC 3.1.1.13), encoded by AFUA_5G08960.
- H2O [lipid_particle] + episteryl oleate [lipid_particle] -> (9Z)-Octadecenoic acid [lipid_particle] + episterol [lipid_particle] in the lp. episteryl ester hydrolase (EC 3.1.1.13), encoded by AFUA_5G08960.
- H2O [lipid_particle] + fecosteryl palmitoleate [lipid_particle] -> palmitoleate [lipid_particle] + fecosterol [lipid_particle] in the lp. fecosteryl ester hydrolase (EC 3.1.1.13), encoded by AFUA_5G08960.
- H2O [lipid_particle] + fecosteryl oleate [lipid_particle] -> (9Z)-Octadecenoic acid [lipid_particle] + fecosterol [lipid_particle] in the lp. fecosteryl ester hydrolase (EC 3.1.1.13), encoded by AFUA_5G08960.
- H2O [lipid_particle] + lanosteryl palmitoleate [lipid_particle] -> palmitoleate [lipid_particle] + lanosterol [lipid_particle] in the lp. lanosteryl ester hydrolase (EC 3.1.1.13), encoded by AFUA_5G08960 or AFUA_4G08440.
- H2O [lipid_particle] + lanosteryl oleate [lipid_particle] -> (9Z)-Octadecenoic acid [lipid_particle] + lanosterol [lipid_particle] in the lp. lanosteryl ester hydrolase (18:1), lipid particle (EC 3.1.1.13), encoded by AFUA_5G08960.
- H2O [lipid_particle] + zymosteryl palmitoleate [lipid_particle] -> palmitoleate [lipid_particle] + zymosterol [lipid_particle] in the lp. zymosteryl ester hydrolase (EC 3.1.1.13), encoded by AFUA_5G08960.
- H2O [lipid_particle] + zymosteryl oleate [lipid_particle] -> (9Z)-Octadecenoic acid [lipid_particle] + zymosterol [lipid_particle] in the lp. zymosteryl ester hydrolase (EC 3.1.1.13), encoded by AFUA_5G08960.
- hydrogen cyanide + thiosulfate <-> sulfite + thiocyanate in the nucleus. thiosulfate:cyanide sulfurtranserase (EC 2.8.1.1), encoded by AFUA_7G01370.
- 4 H2O + NADPH + 5 acetohydroxybutyrate -> NADP(+) + 6 (R)-2,3-dihydroxy-3-methylbutanoate in the mitochondrion. Ketol-acid reductoisomerase (EC 1.1.1.86), encoded by AFUA_3G14490.
- CoA + ATP + acetoacetate -> diphosphate + AMP + acetoacetyl-CoA in the cytosol. Acetoacetate:CoA ligase (AMP-forming) (EC 6.2.1.16), encoded by AFUA_1G11880 or AFUA_8G04770.
- NADPH + acetohydroxybutyrate -> NADP(+) + (2R,3R)-2,3-dihydroxy-3-methylpentanoate in the mitochondrion. ketol-acid reductoisomerase (2-aceto-2-hydroxybutanoate) (EC 1.1.1.86), encoded by AFUA_3G14490.
- H2O + oxygen + pyridoxal <-> H2O2 + pyridoxine in the cytosol. Pyridoxamine phosphate oxidase (EC 1.4.3.5), encoded by AFUA_3G06670.
- CoA + ITP + itaconate <-> phosphate + IDP + itaconyl-CoA in the mitochondrion. Itaconate:CoA ligase (IDP-forming) (EC 6.2.1.4), encoded by (AFUA_5G06130 or AFUA_1G10830) and (AFUA_4G00290 or AFUA_4G04520). KEGG R02406.
- H2O + GalNAc-beta1->4(Neu5Ac-alpha2->3)Gal-beta1->4Glc-beta1->1'Cer <-> GA2 + N-acetylneuraminate in the extracellular space. neuraminidase (EC 3.2.1.18), encoded by AFUA_4G13800. KEGG R04634.
- beta-D-Galactosyl-(1->4)-beta-D-glucosyl-(1<->1)-ceramide + N-acetylneuraminate <-> H2O + alpha-N-Acetylneuraminyl-2,3-beta-D-galactosyl-1,4-beta-D-glucosylceramide in the extracellular space. exo-alpha-sialidase (EC 3.2.1.18), encoded by AFUA_4G13800. KEGG R03491.
- H2O + GA2 <-> beta-D-Galactosyl-(1->4)-beta-D-glucosyl-(1<->1)-ceramide + N-acetyl-alpha-D-galactosamine in the extracellular space. beta-D-Galactosyl-1,4-beta-D-glucosylceramide N-acetylhexosaminohydrolase (EC 3.2.1.52), encoded by AFUA_8G05020. KEGG R03492.
- oxygen + NADH + Heme O -> H2O + NAD(+) + all-trans-Polyprenyl diphosphate in the mitochondrion. heme O monooxygenase, encoded by cox15 [AFUA_6G07670] or (AFUA_2G12610 and AFUA_5G03900).
- CO2 + H2O <-> bicarbonate in the cytosol. bicarbonate formation, encoded by cafC [AFUA_4G09420] or cafB [AFUA_8G06550].
- 1-phosphatidyl-1D-myo-inositol + ceramide-3 -> Diacylglycerol + inositol-P-ceramide C (C24) in the Golgi apparatus. IPC synthase, encoded by AFUA_2G15580 and aurA [AFUA_3G09960].
- 4 NADPH + 3 malonyl-CoA -> 2 CO2 + 2 H2O + 4 NADP(+) + 2 CoA + pimeloyl-CoA in the cytosol. B-ketoacyl-ACP synthase (c10,0), fatty acyl CoA synthase (EC 6.4.1.2, 6.3.4.1, 2.3.1.85), encoded by AFUA_2G08670.
- CO2 + H2O + ATP + Holo-[carboxylase] -> phosphate + ADP + carboxybiotin-carboxyl-carrier protein in the cytosol. biotin-carboxyl-carrier-protein:carbon-dioxide ligase (ADP-forming) (EC 6.3.4.14), encoded by AFUA_2G08670. Rhea 13504; KEGG R04385.
- acetyl-CoA + carboxybiotin-carboxyl-carrier protein -> malonyl-CoA + Holo-[carboxylase] in the cytosol. carboxybiotin-carboxyl-carrier-protein:acetyl-CoA carboxytransferase (EC 2.1.3.15), encoded by AFUA_2G08670. Rhea 54731; KEGG R04386.
- 14 NADPH + acetyl-CoA + 7 malonyl-CoA -> 7 CO2 + 7 H2O + 14 NADP(+) + 7 CoA + palmitoyl-CoA in the cytosol. fatty-acyl-CoA synthase (EC 2.3.1.86), encoded by AFUA_3G04210 and AFUA_3G04220.
- 16 NADPH + acetyl-CoA + 8 malonyl-CoA -> 8 CO2 + 8 H2O + 16 NADP(+) + 8 CoA + stearoyl-CoA in the cytosol. fatty-acyl-CoA synthase (n-C18:0CoA) (EC 2.3.1.86), encoded by AFUA_3G04210 and AFUA_3G04220.
- NADPH + 2 Ferricytochrome c -> NADP(+) + 2 Ferrocytochrome c in the mitochondrion. NADPH-ferrihemoprotein reductase (cprA) (EC 1.6.2.4), encoded by AFUA_4G10100.
- oxygen + 4 Ferrocytochrome c -> 2 H2O + 4 Ferricytochrome c + 2 PO ratio in the mitochondrion. Ferrocytochrome-c:oxygen oxidoreductase (EC 1.7.2.1, 1.9.3.1), encoded by (AFUA_3G14440 or coa6 [AFUA_3G09780]) and cycA [AFUA_2G13110] and cox5b [AFUA_2G03010] and AFUA_3G06190 and AFUA_5G02750 and AFUA_5G10560 and AFUA_2G13010 and AFUA_4G07150. Rhea 11439; KEGG R00081.